Carbon metabolism - Chitinophaga sp. XS-30
KEGG pathway chit01200
Organism: Chitinophaga sp. XS-30 (Prokaryotes > Bacteria > Bacteroidota > Chitinophaga)
The steps and any description are KEGG's general ones. This genome's genes are matched to them by orthology.
Class: Pathway map

Carbon metabolism is the most basic aspect of life. This map presents an overall view of central carbon metabolism, where the number of carbons is shown for each compound denoted by a circle, excluding a cofactor (CoA, CoM, THF, or THMPT) that is replaced by an asterisk. The map contains carbon utilization pathways of glycolysis (map00010), pentose phosphate pathway (map00030), and citrate cycle (map00020), and six known carbon fixation pathways (map00710 and map00720) as well as some pathways of methane metabolism (map00680). The six carbon fixation pathways are: (1) reductive pentose phosphate cycle (Calvin cycle) in plants and cyanobacteria that perform oxygenic photosynthesis, (2) reductive citrate cycle in photosynthetic green sulfur bacteria and some chemolithoautotrophs, (3) 3-hydroxypropionate bi-cycle in photosynthetic green nonsulfur bacteria, two variants of 4-hydroxybutyrate pathways in Crenarchaeota called (4) hydroxypropionate-hydroxybutyrate cycle and (5) dicarboxylate-hydroxybutyrate cycle, and (6) reductive acetyl-CoA pathway in methanogenic bacteria.

Pentose phosphate pathway (Pentose phosphate cycle) (module M00004, complete in this genome):
(1) beta-D-Glucose 6-phosphate => D-Glucono-1,5-lactone 6-phosphate. beta-D-Glucose 6-phosphate + NADP+ <=> D-Glucono-1,5-lactone 6-phosphate + NADPH + H+ (R02736, EC 1.1.1.363, 1.1.1.49). Catalysed by glucose-6-phosphate 1-dehydrogenase: FW415_07900. Alternatively: beta-D-Glucose 6-phosphate + NAD+ <=> D-Glucono-1,5-lactone 6-phosphate + NADH + H+ (R10907, EC 1.1.1.363). Catalysed by glucose-6-phosphate 1-dehydrogenase: FW415_07900.
(2) D-Glucono-1,5-lactone 6-phosphate => 6-Phospho-D-gluconate. D-Glucono-1,5-lactone 6-phosphate + H2O <=> 6-Phospho-D-gluconate (R02035, EC 3.1.1.31). Catalysed by 6-phosphogluconolactonase: pgl (FW415_07905); 6-phosphogluconolactonase: FW415_22125.
(3) 6-Phospho-D-gluconate => D-Ribulose 5-phosphate. 6-Phospho-D-gluconate + NADP+ <=> D-Ribulose 5-phosphate + CO2 + NADPH + H+ (R01528, EC 1.1.1.44). Catalysed by 6-phosphogluconate dehydrogenase: gndA (FW415_07895). Alternatively: 6-Phospho-D-gluconate + NAD+ <=> D-Ribulose 5-phosphate + CO2 + NADH + H+ (R10221, EC 1.1.1.343). Catalysed by 6-phosphogluconate dehydrogenase: gndA.
(4) D-Ribulose 5-phosphate <=> D-Xylulose 5-phosphate (R01529, EC 5.1.3.1). Catalysed by ribulose-phosphate 3-epimerase: rpe (FW415_18960).
(5) From the product of step 3: D-Ribulose 5-phosphate <=> D-Ribose 5-phosphate. D-Ribose 5-phosphate <=> D-Ribulose 5-phosphate (R01056, EC 5.3.1.6). Catalysed by ribose 5-phosphate isomerase A: rpiA (FW415_20930); ribose 5-phosphate isomerase B: rpiB (FW415_02665).
(6) D-Ribose 5-phosphate + D-Xylulose 5-phosphate <=> Sedoheptulose 7-phosphate + D-Glyceraldehyde 3-phosphate. Sedoheptulose 7-phosphate + D-Glyceraldehyde 3-phosphate <=> D-Ribose 5-phosphate + D-Xylulose 5-phosphate (R01641, EC 2.2.1.1). Catalysed by transketolase: FW415_05710, FW415_06510.
(7) Sedoheptulose 7-phosphate + D-Glyceraldehyde 3-phosphate <=> D-Erythrose 4-phosphate + D-Fructose 6-phosphate (R08575, EC 2.2.1.2). Catalysed by transaldolase: fsa (FW415_22280).
(8) D-Erythrose 4-phosphate + D-Xylulose 5-phosphate <=> D-Fructose 6-phosphate + D-Glyceraldehyde 3-phosphate. D-Fructose 6-phosphate + D-Glyceraldehyde 3-phosphate <=> D-Erythrose 4-phosphate + D-Xylulose 5-phosphate (R01067, EC 2.2.1.1). Catalysed by transketolase: FW415_05710, FW415_06510.
(9) D-Fructose 6-phosphate <=> alpha-D-Glucose 6-phosphate. alpha-D-Glucose 6-phosphate <=> D-Fructose 6-phosphate (R13199, EC 5.3.1.9). Catalysed by glucose-6-phosphate isomerase: FW415_16525.
(10) alpha-D-Glucose 6-phosphate <=> beta-D-Glucose 6-phosphate (R02739, EC 5.3.1.9). Catalysed by glucose-6-phosphate isomerase: FW415_16525.

Glycolysis (Embden-Meyerhof pathway), glucose => pyruvate (module M00001, complete in this genome):
(1) alpha-D-Glucose => alpha-D-Glucose 6-phosphate. ATP + alpha-D-Glucose <=> ADP + alpha-D-Glucose 6-phosphate (R01786, EC 2.7.1.2). Catalysed by glucokinase: FW415_09185.
(2) alpha-D-Glucose 6-phosphate <=> D-Fructose 6-phosphate. Reaction R13199 (FW415_16525), as in step 9 of module M00004.
(3) D-Fructose 6-phosphate => D-Fructose 1,6-bisphosphate. ATP + D-Fructose 6-phosphate <=> ADP + D-Fructose 1,6-bisphosphate (R00756, EC 2.7.1.11). Catalysed by 6-phosphofructokinase 1: pfkA (FW415_10560); 6-phosphofructokinase 2: FW415_19915.
(4) D-Fructose 1,6-bisphosphate <=> Glycerone phosphate + D-Glyceraldehyde 3-phosphate (R01068, EC 4.1.2.13). Catalysed by fructose-bisphosphate aldolase, class II: fbaA (FW415_17795).
(5) Glycerone phosphate <=> D-Glyceraldehyde 3-phosphate. D-Glyceraldehyde 3-phosphate <=> Glycerone phosphate (R01015, EC 5.3.1.1). Catalysed by triosephosphate isomerase (TIM): FW415_13020.
(6) D-Glyceraldehyde 3-phosphate <=> 3-Phospho-D-glyceroyl phosphate. D-Glyceraldehyde 3-phosphate + Orthophosphate + NAD+ <=> 3-Phospho-D-glyceroyl phosphate + NADH + H+ (R01061, EC 1.2.1.12). Catalysed by glyceraldehyde 3-phosphate dehydrogenase (phosphorylating): gap (FW415_21460), gap (FW415_24305).
(7) 3-Phospho-D-glyceroyl phosphate <=> 3-Phospho-D-glycerate. ATP + 3-Phospho-D-glycerate <=> ADP + 3-Phospho-D-glyceroyl phosphate (R01512, EC 2.7.2.3). Catalysed by phosphoglycerate kinase: FW415_24300.
(8) 3-Phospho-D-glycerate <=> 2-Phospho-D-glycerate. 2-Phospho-D-glycerate <=> 3-Phospho-D-glycerate (R01518, EC 5.4.2.12). Catalysed by 2,3-bisphosphoglycerate-independent phosphoglycerate mutase: FW415_05330.
(9) 2-Phospho-D-glycerate <=> Phosphoenolpyruvate. 2-Phospho-D-glycerate <=> Phosphoenolpyruvate + H2O (R00658, EC 4.2.1.11). Catalysed by enolase 1/2/3: FW415_07145.
(10) Phosphoenolpyruvate => Pyruvate. ATP + Pyruvate <=> ADP + Phosphoenolpyruvate (R00200, EC 2.7.1.40). Catalysed by pyruvate kinase: pyk (FW415_10555).

Citrate cycle (TCA cycle, Krebs cycle) (module M00009, complete in this genome):
(1) Acetyl-CoA + Oxaloacetate <=> Citrate. Citrate + CoA <=> Acetyl-CoA + H2O + Oxaloacetate (R00351, EC 2.3.3.1). Catalysed by citrate synthase: FW415_23555.
(2) Citrate => Isocitrate. Citrate <=> cis-Aconitate + H2O (R01325, EC 4.2.1.3). Catalysed by aconitate hydratase A / 2-methylisocitrate dehydratase: FW415_09855. Then: Isocitrate <=> cis-Aconitate + H2O (R01900, EC 4.2.1.3). Catalysed by aconitate hydratase A / 2-methylisocitrate dehydratase: FW415_09855. Alternatively: Citrate <=> Isocitrate (R01324, EC 4.2.1.3). Catalysed by aconitate hydratase A / 2-methylisocitrate dehydratase: FW415_09855.
(3) Isocitrate => 2-Oxoglutarate. Isocitrate + NADP+ <=> Oxalosuccinate + NADPH + H+ (R01899, EC 1.1.1.42). Catalysed by isocitrate dehydrogenase: FW415_09030, FW415_09035. Then: Oxalosuccinate <=> 2-Oxoglutarate + CO2 (R00268, EC 1.1.1.42). Catalysed by isocitrate dehydrogenase: FW415_09030, FW415_09035. Alternatively: Isocitrate + NADP+ <=> 2-Oxoglutarate + CO2 + NADPH + H+ (R00267, EC 1.1.1.42). Catalysed by isocitrate dehydrogenase: FW415_09030, FW415_09035.
(4) 2-Oxoglutarate + Enzyme N6-(lipoyl)lysine => [Dihydrolipoyllysine-residue succinyltransferase] S-succinyldihydrolipoyllysine. 2-Oxoglutarate + Thiamin diphosphate <=> 3-Carboxy-1-hydroxypropyl-ThPP + CO2 (R00621, EC 1.2.4.2). Catalysed by 2-oxoglutarate dehydrogenase E1 component: FW415_08285. Then: 3-Carboxy-1-hydroxypropyl-ThPP + Enzyme N6-(lipoyl)lysine <=> [Dihydrolipoyllysine-residue succinyltransferase] S-succinyldihydrolipoyllysine + Thiamin diphosphate (R03316, EC 1.2.4.2). Catalysed by 2-oxoglutarate dehydrogenase E1 component: FW415_08285. Alternatively: 2-Oxoglutarate + Enzyme N6-(lipoyl)lysine <=> [Dihydrolipoyllysine-residue succinyltransferase] S-succinyldihydrolipoyllysine + CO2 (R01700, EC 1.2.4.2). Catalysed by 2-oxoglutarate dehydrogenase E1 component: FW415_08285.
(5) [Dihydrolipoyllysine-residue succinyltransferase] S-succinyldihydrolipoyllysine => Succinyl-CoA + Enzyme N6-(dihydrolipoyl)lysine. Succinyl-CoA + Enzyme N6-(dihydrolipoyl)lysine <=> CoA + [Dihydrolipoyllysine-residue succinyltransferase] S-succinyldihydrolipoyllysine (R02570, EC 2.3.1.61). Catalysed by 2-oxoglutarate dehydrogenase E2 component (dihydrolipoamide succinyltransferase): odhB (FW415_08290), FW415_10605.
(6) Enzyme N6-(dihydrolipoyl)lysine => Enzyme N6-(lipoyl)lysine. Enzyme N6-(dihydrolipoyl)lysine + NAD+ <=> Enzyme N6-(lipoyl)lysine + NADH + H+ (R07618, EC 1.8.1.4). Catalysed by dihydrolipoyl dehydrogenase: lpdA (FW415_12670).
- Alternative to steps 4-5: 2-Oxoglutarate <=> Succinyl-CoA. 2 Reduced ferredoxin + Succinyl-CoA + CO2 + 2 H+ <=> 2 Oxidized ferredoxin + 2-Oxoglutarate + CoA (R01197, EC 1.2.7.11, 1.2.7.3). Catalysed by 2-oxoglutarate/2-oxoacid ferredoxin oxidoreductase subunit alpha: FW415_07110; 2-oxoglutarate/2-oxoacid ferredoxin oxidoreductase subunit beta: FW415_02615.
(7) Succinyl-CoA <=> Succinate. ATP + Succinate + CoA <=> ADP + Orthophosphate + Succinyl-CoA (R00405, EC 6.2.1.5). Catalysed by succinyl-CoA synthetase alpha subunit: sucD (FW415_00830); succinyl-CoA synthetase beta subunit: sucC (FW415_08940).
(8) Succinate <=> Fumarate. Quinone + Succinate <=> Hydroquinone + Fumarate (R02164, EC 1.3.5.1). Catalysed by succinate dehydrogenase flavoprotein subunit: FW415_09315; succinate dehydrogenase iron-sulfur subunit: FW415_09320; succinate dehydrogenase cytochrome b subunit: FW415_09310.
(9) Fumarate <=> (S)-Malate. (S)-Malate <=> Fumarate + H2O (R01082, EC 4.2.1.2). Catalysed by fumarate hydratase, class II: fumC (FW415_06310).
(10) (S)-Malate <=> Oxaloacetate. (S)-Malate + NAD+ <=> Oxaloacetate + NADH + H+ (R00342, EC 1.1.1.37). Catalysed by malate dehydrogenase: mdh (FW415_22430).

Glycine cleavage system (module M00621, complete in this genome):
(1) Glycine + Lipoylprotein <=> [Protein]-S8-aminomethyldihydrolipoyllysine + CO2 (R03425, EC 1.4.4.2). Catalysed by glycine cleavage system P protein (glycine dehydrogenase): gcvP (FW415_21670).
(2) [Protein]-S8-aminomethyldihydrolipoyllysine + Tetrahydrofolate <=> Dihydrolipoylprotein + 5,10-Methylenetetrahydrofolate + Ammonia (R04125, EC 2.1.2.10). Catalysed by glycine cleavage system T protein (aminomethyltransferase): gcvT (FW415_04100).
(3) Dihydrolipoylprotein => Lipoylprotein. Dihydrolipoylprotein + NAD+ <=> Lipoylprotein + NADH + H+ (R03815, EC 1.8.1.4). Catalysed by dihydrolipoyl dehydrogenase: lpdA.
(4) From the substrate of step 2: Glycine + Tetrahydrofolate => Ammonia + 5,10-Methylenetetrahydrofolate. Glycine + Tetrahydrofolate + NAD+ <=> 5,10-Methylenetetrahydrofolate + Ammonia + CO2 + NADH + H+ (R01221, EC 1.4.1.27). Catalysed by glycine cleavage system P protein (glycine dehydrogenase): gcvP; dihydrolipoyl dehydrogenase: lpdA; glycine cleavage system T protein (aminomethyltransferase): gcvT; glycine cleavage system H protein: gcvH (FW415_05565), FW415_15365.

Reductive pentose phosphate cycle (Calvin cycle) (module M00165, partly present):
(1) CO2 + D-Ribulose 1,5-bisphosphate => 3-Phospho-D-glycerate. Reaction R00024. No gene is listed for this step.
(2) 3-Phospho-D-glycerate <=> 3-Phospho-D-glyceroyl phosphate. Reaction R01512 (FW415_24300), as in step 7 of module M00001.
(3) 3-Phospho-D-glyceroyl phosphate <=> D-Glyceraldehyde 3-phosphate. Reaction R01061 (gap), as in step 6 of module M00001.
(4) D-Glyceraldehyde 3-phosphate <=> Glycerone phosphate. Reaction R01015 (FW415_13020), as in step 5 of module M00001.
(5) D-Glyceraldehyde 3-phosphate + Glycerone phosphate <=> D-Fructose 1,6-bisphosphate. Reaction R01068 (fbaA), as in step 4 of module M00001.
(6) D-Fructose 1,6-bisphosphate => D-Fructose 6-phosphate. D-Fructose 1,6-bisphosphate + H2O <=> D-Fructose 6-phosphate + Orthophosphate (R00762, EC 3.1.3.11). Catalysed by fructose-1,6-bisphosphatase I: FW415_18795.
(7) D-Fructose 6-phosphate + D-Glyceraldehyde 3-phosphate <=> D-Erythrose 4-phosphate + D-Xylulose 5-phosphate. Reaction R01067 (FW415_05710, FW415_06510), as in step 8 of module M00004.
(8) D-Erythrose 4-phosphate + Glycerone phosphate => Sedoheptulose 1,7-bisphosphate. Sedoheptulose 1,7-bisphosphate <=> Glycerone phosphate + D-Erythrose 4-phosphate (R01829, EC 4.1.2.13). Catalysed by fructose-bisphosphate aldolase, class II: fbaA.
(9) From the product of step 7: D-Erythrose 4-phosphate + D-Fructose 6-phosphate <=> Sedoheptulose 7-phosphate + D-Glyceraldehyde 3-phosphate. Reaction R08575 (fsa), as in step 7 of module M00004.
(10) From the product of step 8: Sedoheptulose 1,7-bisphosphate => Sedoheptulose 7-phosphate. Reaction R01845. No gene is listed for this step.
(11) Sedoheptulose 7-phosphate + D-Glyceraldehyde 3-phosphate <=> D-Ribose 5-phosphate + D-Xylulose 5-phosphate. Reaction R01641 (FW415_05710, FW415_06510), as in step 6 of module M00004.
(12) D-Ribose 5-phosphate <=> D-Ribulose 5-phosphate. Reaction R01056 (rpiA, rpiB), as in step 5 of module M00004.
(13) From the product of step 11: D-Xylulose 5-phosphate <=> D-Ribulose 5-phosphate. Reaction R01529 (rpe), as in step 4 of module M00004.
(14) D-Ribulose 5-phosphate => D-Ribulose 1,5-bisphosphate. Reaction R01523. No gene is listed for this step.

Reductive citrate cycle (Arnon-Buchanan cycle) (module M00173, partly present):
(1) Acetyl-CoA <=> Pyruvate. 2 Reduced ferredoxin + Acetyl-CoA + CO2 + 2 H+ <=> 2 Oxidized ferredoxin + Pyruvate + CoA (R01196, EC 1.2.7.11). Catalysed by 2-oxoglutarate/2-oxoacid ferredoxin oxidoreductase subunit alpha: FW415_07110; 2-oxoglutarate/2-oxoacid ferredoxin oxidoreductase subunit beta: FW415_02615.
(2) Pyruvate => Phosphoenolpyruvate. ATP + Pyruvate + H2O <=> AMP + Phosphoenolpyruvate + Orthophosphate (R00199, EC 2.7.9.2). Catalysed by pyruvate, water dikinase: ppsA (FW415_19710).
(3) Phosphoenolpyruvate => Oxaloacetate. Orthophosphate + Oxaloacetate <=> H2O + Phosphoenolpyruvate + CO2 (R00345, EC 4.1.1.31). Catalysed by phosphoenolpyruvate carboxylase: FW415_11650.
- Alternative to steps 2-3: Pyruvate => Oxaloacetate. ATP + Pyruvate + HCO3- <=> ADP + Orthophosphate + Oxaloacetate (R00344, EC 6.4.1.1). Catalysed by pyruvate carboxylase: FW415_16395.
(4) Oxaloacetate <=> (S)-Malate. Reaction R00342 (mdh), as in step 10 of module M00009.
(5) (S)-Malate <=> Fumarate. Reaction R01082 (fumC), as in step 9 of module M00009.
(6) Fumarate <=> Succinate. Reaction R02164 (FW415_09315, FW415_09320, FW415_09310), as in step 8 of module M00009.
(7) Succinate <=> Succinyl-CoA. Reaction R00405 (sucD, sucC), as in step 7 of module M00009.
(8) Succinyl-CoA <=> 2-Oxoglutarate. Reaction R01197 (FW415_07110, FW415_02615), as in the alternative to steps 4-5 of module M00009.
(9) 2-Oxoglutarate <=> Isocitrate. Reaction R00267 (FW415_09030, FW415_09035), as in step 3 of module M00009.
(10) Isocitrate => cis-Aconitate. Reaction R01900 (FW415_09855), as in step 2 of module M00009.
(11) cis-Aconitate => Citrate. Reaction R01325 (FW415_09855), as in step 2 of module M00009.
(12) Citrate => (3S)-Citryl-CoA. Reaction R01322. No gene is listed for this step.
(13) (3S)-Citryl-CoA => Oxaloacetate + Acetyl-CoA. Reaction R00354. No gene is listed for this step.

Formaldehyde assimilation, serine pathway (module M00346, partly present):
(1) Glycine => L-Serine. 5,10-Methylenetetrahydrofolate + Glycine + H2O <=> Tetrahydrofolate + L-Serine (R00945, EC 2.1.2.1). Catalysed by glycine hydroxymethyltransferase: FW415_24835.
(2) L-Serine => Hydroxypyruvate. Reaction R00588. No gene is listed for this step.
(3) Hydroxypyruvate => D-Glycerate. Reaction R01388. No gene is listed for this step.
(4) D-Glycerate => 2-Phospho-D-glycerate. D-Glycerate + ATP <=> 2-Phospho-D-glycerate + ADP (R08572, EC 2.7.1.165). Catalysed by glycerate 2-kinase: FW415_08030.
(5) 2-Phospho-D-glycerate <=> Phosphoenolpyruvate. Reaction R00658 (FW415_07145), as in step 9 of module M00001.
(6) Phosphoenolpyruvate => Oxaloacetate. Reaction R00345 (FW415_11650), as in step 3 of module M00173.
(7) Oxaloacetate <=> (S)-Malate. Reaction R00342 (mdh), as in step 10 of module M00009.
(8) (S)-Malate => L-Malyl-CoA. Reaction R01256. No gene is listed for this step.
(9) L-Malyl-CoA <=> Glyoxylate. Reaction R00473. No gene is listed for this step.
(10) Glyoxylate => Glycine. Reaction R00588. No gene is listed for this step.

Semi-phosphorylative Entner-Doudoroff pathway, gluconate => glycerate-3P (module M00308, partly present):
(1) D-Gluconic acid => 2-Dehydro-3-deoxy-D-gluconate. Reaction R01538. No gene is listed for this step.
(2) 2-Dehydro-3-deoxy-D-gluconate => 2-Dehydro-3-deoxy-6-phospho-D-gluconate. ATP + 2-Dehydro-3-deoxy-D-gluconate <=> ADP + 2-Dehydro-3-deoxy-6-phospho-D-gluconate (R01541, EC 2.7.1.45). Catalysed by 2-dehydro-3-deoxygluconokinase: FW415_08320.
(3) 2-Dehydro-3-deoxy-6-phospho-D-gluconate <=> D-Glyceraldehyde 3-phosphate + Pyruvate (R05605, EC 4.1.2.14). Catalysed by 2-dehydro-3-deoxyphosphogluconate aldolase / (4S)-4-hydroxy-2-oxoglutarate aldolase: eda (FW415_08325), FW415_16940.
(4) D-Glyceraldehyde 3-phosphate <=> 3-Phospho-D-glyceroyl phosphate. Reaction R01061 (gap), as in step 6 of module M00001.
(5) 3-Phospho-D-glyceroyl phosphate <=> 3-Phospho-D-glycerate. Reaction R01512 (FW415_24300), as in step 7 of module M00001.

Propanoyl-CoA metabolism, propanoyl-CoA => succinyl-CoA (module M00741, partly present):
(1) Propanoyl-CoA => (S)-Methylmalonyl-CoA. ATP + Propanoyl-CoA + HCO3- <=> ADP + Orthophosphate + (S)-Methylmalonyl-CoA (R01859, EC 6.4.1.3). Catalysed by propionyl-CoA carboxylase beta subunit: FW415_11485.
(2) (S)-Methylmalonyl-CoA => (R)-Methylmalonyl-CoA. (R)-Methylmalonyl-CoA <=> (S)-Methylmalonyl-CoA (R02765, EC 5.1.99.1). Catalysed by methylmalonyl-CoA/ethylmalonyl-CoA epimerase: mce (FW415_06355).
(3) (R)-Methylmalonyl-CoA <=> Succinyl-CoA (R00833, EC 5.4.99.2). Catalysed by methylmalonyl-CoA mutase, N-terminal domain: FW415_12720; methylmalonyl-CoA mutase, C-terminal domain: FW415_06295.

Serine biosynthesis, glycerate-3P => serine (module M00020, partly present):
(1) 3-Phospho-D-glycerate => 3-Phosphonooxypyruvate. 3-Phospho-D-glycerate + NAD+ <=> 3-Phosphonooxypyruvate + NADH + H+ (R01513, EC 1.1.1.95). Catalysed by D-3-phosphoglycerate dehydrogenase / 2-oxoglutarate reductase: FW415_06675, FW415_11705, FW415_15175, serA (FW415_15835).
(2) 3-Phosphonooxypyruvate => O-Phospho-L-serine. O-Phospho-L-serine + 2-Oxoglutarate <=> 3-Phosphonooxypyruvate + L-Glutamate (R04173, EC 2.6.1.52). Catalysed by phosphoserine aminotransferase: serC (FW415_06990).
(3) O-Phospho-L-serine => L-Serine. Reaction R00582. No gene is listed for this step.

Further reactions:
- Acetyl-CoA => Malonyl-CoA. ATP + Acetyl-CoA + HCO3- <=> ADP + Orthophosphate + Malonyl-CoA (R00742, EC 6.4.1.2). Catalysed by acetyl-CoA carboxylase, biotin carboxylase subunit: accC (FW415_22410), accC (FW415_23325); acetyl-CoA carboxylase carboxyl transferase subunit alpha: FW415_08710; acetyl-CoA carboxylase carboxyl transferase subunit beta: FW415_17830; acetyl-CoA carboxylase biotin carboxyl carrier protein: accB (FW415_22415).
- Crotonoyl-CoA <=> (S)-3-Hydroxybutanoyl-CoA. (S)-3-Hydroxybutanoyl-CoA <=> Crotonoyl-CoA + H2O (R03026, EC 4.2.1.150). Catalysed by short-chain-enoyl-CoA hydratase: FW415_06305.
- (S)-3-Hydroxybutanoyl-CoA <=> Acetoacetyl-CoA. (S)-3-Hydroxybutanoyl-CoA + NAD+ <=> Acetoacetyl-CoA + NADH + H+ (R01975, EC 1.1.1.35). Catalysed by 3-hydroxyacyl-CoA dehydrogenase: FW415_07370.
- Acetoacetyl-CoA <=> Acetyl-CoA. 2 Acetyl-CoA <=> CoA + Acetoacetyl-CoA (R00238, EC 2.3.1.9). Catalysed by acetyl-CoA C-acetyltransferase: FW415_10380.
- (2S)-Ethylmalonyl-CoA <=> (2R)-Ethylmalonyl-CoA (R09979, EC 5.1.99.1). Catalysed by methylmalonyl-CoA/ethylmalonyl-CoA epimerase: mce.
- Acetate => Acetyl-CoA. ATP + Acetate + CoA <=> AMP + Diphosphate + Acetyl-CoA (R00235, EC 6.2.1.1). Catalysed by acetyl-CoA synthetase: acs (FW415_05050).
- 10-Formyltetrahydrofolate => 5,10-Methenyltetrahydrofolate. 5,10-Methenyltetrahydrofolate + H2O <=> 10-Formyltetrahydrofolate + H+ (R01655, EC 3.5.4.9). Catalysed by methylenetetrahydrofolate dehydrogenase (NADP+) / methenyltetrahydrofolate cyclohydrolase: folD (FW415_23750).
- 5,10-Methenyltetrahydrofolate => 5,10-Methylenetetrahydrofolate. 5,10-Methylenetetrahydrofolate + NADP+ <=> 5,10-Methenyltetrahydrofolate + NADPH (R01220, EC 1.5.1.5). Catalysed by methylenetetrahydrofolate dehydrogenase (NADP+) / methenyltetrahydrofolate cyclohydrolase: folD.
- 5,10-Methylenetetrahydrofolate => 5-Methyltetrahydrofolate. 5-Methyltetrahydrofolate + NAD+ <=> 5,10-Methylenetetrahydrofolate + NADH + H+ (R07168, EC 1.5.1.54). Catalysed by methylenetetrahydrofolate reductase (NADH): metF (FW415_04800).
- Oxaloacetate => Phosphoenolpyruvate. ATP + Oxaloacetate <=> ADP + Phosphoenolpyruvate + CO2 (R00341, EC 4.1.1.49). Catalysed by phosphoenolpyruvate carboxykinase (ATP): pckA (FW415_23745).
- (S)-Malate <=> Pyruvate + CO2. (S)-Malate + NADP+ <=> Pyruvate + CO2 + NADPH + H+ (R00216, EC 1.1.1.40). Catalysed by malate dehydrogenase (oxaloacetate-decarboxylating)(NADP+): FW415_00850.
- L-Serine => O-Acetyl-L-serine. L-Serine + Acetyl-CoA <=> O-Acetyl-L-serine + CoA (R00586, EC 2.3.1.30). Catalysed by serine O-acetyltransferase: FW415_10395, FW415_13650.
- D-Ribose 5-phosphate <=> 5-Phospho-alpha-D-ribose 1-diphosphate. ATP + D-Ribose 5-phosphate <=> AMP + 5-Phospho-alpha-D-ribose 1-diphosphate (R01049, EC 2.7.6.1). Catalysed by ribose-phosphate pyrophosphokinase: FW415_23245.
- 2-Oxoglutarate <=> L-Glutamate. L-Glutamate + NADP+ + H2O <=> 2-Oxoglutarate + Ammonia + NADPH + H+ (R00248, EC 1.4.1.3). Catalysed by glutamate dehydrogenase (NAD(P)+): FW415_23290.
- (Z)-But-2-ene-1,2,3-tricarboxylate <=> (2S,3R)-3-Hydroxybutane-1,2,3-tricarboxylate. (2S,3R)-3-Hydroxybutane-1,2,3-tricarboxylate <=> (Z)-But-2-ene-1,2,3-tricarboxylate + H2O (R04425, EC 4.2.1.99). Catalysed by aconitate hydratase A / 2-methylisocitrate dehydratase: FW415_09855.
- Pyruvate => Acetyl-CoA. Pyruvate + CoA + NAD+ <=> Acetyl-CoA + CO2 + NADH + H+ (R00209, EC 1.2.1.104). Catalysed by pyruvate dehydrogenase E1 component subunit alpha: pdhA (FW415_16345); pyruvate dehydrogenase E1 component subunit beta: FW415_10385; dihydrolipoyl dehydrogenase: lpdA; pyruvate dehydrogenase E2 component (dihydrolipoyllysine-residue acetyltransferase): FW415_00915.
- (S)-3-Hydroxybutanoyl-CoA <=> Acetoacetyl-CoA. (S)-3-Hydroxybutanoyl-CoA + NADP+ <=> Acetoacetyl-CoA + NADPH + H+ (R01976, EC 1.1.1.157). Catalysed by 3-hydroxybutyryl-CoA dehydrogenase: FW415_03775, FW415_05170, FW415_12075.
- D-Glyceraldehyde 3-phosphate => 3-Phospho-D-glycerate. D-Glyceraldehyde 3-phosphate + NADP+ + H2O <=> 3-Phospho-D-glycerate + NADPH + H+ (R01058, EC 1.2.1.9). Catalysed by glyceraldehyde-3-phosphate dehydrogenase (NADP+): FW415_06865.
- 2-Oxoglutarate => Succinyl-CoA. 2-Oxoglutarate + CoA + NAD+ <=> Succinyl-CoA + CO2 + NADH + H+ (R08549, EC 1.2.1.105). Catalysed by 2-oxoglutarate dehydrogenase E1 component: FW415_08285; dihydrolipoyl dehydrogenase: lpdA; 2-oxoglutarate dehydrogenase E2 component (dihydrolipoamide succinyltransferase): odhB, FW415_10605.
- alpha-D-Glucose 6-phosphate <=> beta-D-Fructose 6-phosphate (R02740, EC 5.3.1.9). Catalysed by glucose-6-phosphate isomerase: FW415_16525.
- L-Serine => Ammonia + Pyruvate. L-Serine <=> Pyruvate + Ammonia (R00220, EC 4.3.1.17, 4.3.1.19). Catalysed by L-serine dehydratase: FW415_12735; threonine dehydratase: ilvA (FW415_11380).
- D-Gluconic acid => 6-Phospho-D-gluconate. ATP + D-Gluconic acid <=> ADP + 6-Phospho-D-gluconate (R01737, EC 2.7.1.12). Catalysed by gluconokinase: FW415_04570.
- D-Glucono-1,5-lactone => D-Gluconic acid. D-Glucono-1,5-lactone + H2O <=> D-Gluconic acid (R01519, EC 3.1.1.17). Catalysed by gluconolactonase: FW415_04835, FW415_10250.

Modules complete in this genome:
- Citrate cycle, first carbon oxidation, oxaloacetate => 2-oxoglutarate (M00010)
- Citrate cycle, second carbon oxidation, 2-oxoglutarate => oxaloacetate (M00011)
- Glycolysis, core module involving three-carbon compounds (M00002)
- Pentose phosphate pathway (Pentose phosphate cycle) (M00004)
- PRPP biosynthesis, ribose-5P => PRPP (M00005)
- Pentose phosphate pathway, oxidative phase, glucose-6P => ribulose-5P (M00006)
- Glycolysis (Embden-Meyerhof pathway), glucose => pyruvate (M00001)
- Pentose phosphate pathway, non-oxidative phase, fructose-6P => ribose-5P (M00007)
- Citrate cycle (TCA cycle, Krebs cycle) (M00009)
- Glycine cleavage system (M00621)
- CAM (Crassulacean acid metabolism), dark (M00168)
- Pyruvate oxidation, pyruvate => acetyl-CoA (M00307)
